Parabacteroides sp. D13 (cgj-tang/MAMBO_MCMC_run): Aminosugar metabolism
Organism: Parabacteroides sp. D13
7 reactions and 12 genes.
The model file names no subsystems; reactions are grouped by the subsystem or pathway that their identifiers have in BiGG, VMH, KEGG or MetaCyc, so a group may be only a fragment of its pathway.

1. N-acetylglucosamine 2-epimerase, EC 5.1.3.8
   N-acetyl-D-glucosamine <-> N-acetyl-D-mannosamine  (cytosol)
   Genes: 0000000.0.peg.4038 [g38] or 0000000.0.peg.737 [g39]

2. N-acetylneuraminate synthase, EC 2.5.1.56, 4.1.3.19
   N-acetyl-D-mannosamine + Water + Phosphoenolpyruvate -> N-acetylneuraminate + hydrogenphosphate  (cytosol)
   Genes: 0000000.0.peg.670 [g51]

3. CMP sialic acid synthase, EC 2.7.7.43
   N-acetylneuraminate + CTP -> CMP-N-acetyl-beta-neuraminate(2-) + Diphosphate  (cytosol)
   Genes: 0000000.0.peg.669 [g200]

4. UDP-N-acetyl-D-glucosamine 2-epimerase (Hydrolysis), EC 5.1.3.14
   Water + UDP-N-acetyl-alpha-D-glucosamine(2-) <-> N-acetyl-D-mannosamine + proton + UDP  (cytosol)
   Genes: 0000000.0.peg.1328 [g715] or 0000000.0.peg.2152 [g716] or 0000000.0.peg.2280 [g717] or 0000000.0.peg.2670 [g718] or 0000000.0.peg.3346 [g719]

5. CDPglucose 4,6-hydro-lyase, EC 4.2.1.45
   CDPglucose -> CDP-4-dehydro-6-deoxy-D-glucose + Water  (cytosol)
   Genes: 0000000.0.peg.2214 [g191]

6. beta-1,4-N-acetylmannosaminyltransferase, EC 2.4.1.187
   UDP-N-acetyl-D-mannosamine + Undecaprenyl diphospho N-acetyl-glucosamine <-> N-Acetyl-beta-D-mannosaminyl-1,4-N-acetyl-D- glucosaminyldiphosphoundecaprenol + proton + UDP  (cytosol)
   Genes: 0000000.0.peg.1326 [g714]

7. UDP-N-acetylglucosamine 1-carboxyvinyltransferase (EC 2.5.1.7)
   Phosphoenolpyruvate + UDP-N-acetyl-alpha-D-glucosamine(2-) <-> hydrogenphosphate + UDP-N-acetyl-3-O-(1-carboxyvinyl)-D-glucosamine  (cytosol)
   Genes: 0000000.0.peg.2578 [g724]

Genes: 0000000.0.peg.4038, 0000000.0.peg.737, 0000000.0.peg.670, 0000000.0.peg.2214, 0000000.0.peg.669, 0000000.0.peg.1326, 0000000.0.peg.1328, 0000000.0.peg.2152, 0000000.0.peg.2280, 0000000.0.peg.2670, 0000000.0.peg.3346, 0000000.0.peg.2578